Path2Models BMID000000140672: Biosynthesis of vancomycin group antibiotics
Organism: Truepera radiovictrix (strain DSM 17093 / CIP 108686 / LMG 22925 / RQ-24)
1 reaction and 2 genes.
The model assigns no subsystems; reactions are grouped by the KEGG pathway of their KEGG reaction, so a group may be only a fragment of its pathway. Arrows are two-way because the pipeline did not curate directions.

reaction | equation | compartment | EC | gene rule | PMID
MNXR5009_i: dTDPglucose 4,6-hydro-lyase | H2O + dTDP-4-dehydro-6-deoxy-alpha-D-glucose <-> dTDP-alpha-D-glucose | intracellular | 4.2.1.46 | Trad_2869 or MetaCyc_GH4M_2921_MONOMER | -

Genes: Trad_2869, MetaCyc_GH4M_2921_MONOMER